AGORA2 Pseudomonas aeruginosa PAO1: Nucleotide sugar metabolism
Organism: Pseudomonas aeruginosa PAO1
4 reactions and 7 genes.
Reactions are grouped by the subsystem they have in other AGORA2 strains.

- D-Glucose 1-phosphate + GTP + H+ -> GDP-glucose + Diphosphate in the cytoplasm. GTP:alpha-D-glucose-1-phosphate guanylyltransferase, encoded by WP_003106922.1 or DW52_RS0117230.
- CDP-3,6-dideoxy-D-glucose <-> CDP-3,6-dideoxy-D-mannose in the cytoplasm. CDP-3,6-dideoxy-D-glucose 2-epimerase, encoded by WP_003113418.1.
- dTTP + D-Glucose 1-phosphate + H+ -> dTDP-glucose(2-) + Diphosphate in the cytoplasm. Glucose-1-Phosphate Thymidylyltransferase (EC 2.7.7.24), encoded by DW52_RS0129650 or WP_003105518.1. MetaNetX MNXR69063.
- dTDP-glucose(2-) -> dTDP-4-dehydro-6-deoxy-alpha-D-glucose(2-) + H2O in the cytoplasm. DTDPglucose 4, 6-Dehydratase (EC 4.2.1.46), encoded by WP_003096179.1 or DW52_RS0129640. MetaNetX MNXR5009.